One subsystem of filtered-Reactions.tbl (DriesClose/Validation-PaRMMoSaHN), a genome-scale metabolic model of an organism or community that the file does not name: 3 reactions and 1 gene.

1. rxn04674, EC 2.1.1.163
   S-Adenosyl-L-methionine + Demethylphylloquinone => H+ + S-Adenosyl-homocysteine + Vitamin K1  (cytosol)
   Genes: MAHDIM_09405

2. S-adenosylmethione:2-demthylmenaquinole methyltransferase (menaquinone 8), EC 2.1.1.163
   S-Adenosyl-L-methionine + 2-Demethylmenaquinol 8 => H+ + S-Adenosyl-homocysteine + Menaquinol 8  (cytosol)
   Genes: MAHDIM_09405

3. RXN-9220, EC 2.1.1.163
   S-Adenosyl-L-methionine + 2-[(2E,6E,10E,14E,18E)-3,7,11,15,19,23-hexamethyltetracosa-2,6,10,14,18,22-hexaen-1-yl]naphthalene-1,4-diol => H+ + S-Adenosyl-homocysteine + Menaquinol6  (cytosol)
   Genes: MAHDIM_09405

Subsystem: menaquinol-11 biosynthesis